Path2Models BMID000000142369: Folate biosynthesis
Organism: Mycobacterium bovis BCG str. Korea 1168P
21 reactions and 18 genes.
The model assigns no subsystems; reactions are grouped by the KEGG pathway of their KEGG reaction, so a group may be only a fragment of its pathway. Arrows are two-way because the pipeline did not curate directions.

reaction | equation | compartment | EC | gene rule | PMID
dihydrofolate:NAD+ oxidoreductase | H(+) + NADH(2-) + folate ⇌ dihydrofolate(2-) + NAD(+) | intracellular | 1.5.1.3 | K60_028580 | -
5,6,7,8-tetrahydrofolate:NAD+ oxidoreductase | H(+) + NADH(2-) + dihydrofolate(2-) ⇌ (6S)-5,6,7,8-tetrahydrofolate + NAD(+) | intracellular | 1.5.1.3 | K60_028580 | -
5,6,7,8-tetrahydrofolate:NAD+ oxidoreductase | 2 H(+) + 2 NADH(2-) + folate ⇌ (6S)-5,6,7,8-tetrahydrofolate + 2 NAD(+) | intracellular | 1.5.1.3 | K60_028580 | -
5,6,7,8-tetrahydrofolate:NADP+ oxidoreductase | H(+) + dihydrofolate(2-) + NADPH ⇌ NADP(+) + (6S)-5,6,7,8-tetrahydrofolate | intracellular | 1.5.1.3 | K60_028580 | -
dihydrofolate:NADP+ oxidoreductase | H(+) + NADPH + folate ⇌ dihydrofolate(2-) + NADP(+) | intracellular | 1.5.1.3 | K60_028580 | -
7,8-dihydropteroate:L-glutamate ligase (ADP-forming) | H(+) + dihydrofolate(2-) + ADP + phosphate ⇌ ATP + L-glutamate + 7,8-dihydropteroate | intracellular | 6.3.2.12, 6.3.2.17 | K60_025430 | -
2-amino-4-hydroxy-6-hydroxymethyl-7,8-dihydropteridine-diphosphate:4-aminobenzoate 2-amino-4-hydroxydihydropteridine-6-methenyltransferase | 2-Amino-4-hydroxy-6-hydroxymethyl-7,8-dihydropteridine diphosphate + 4-aminobenzoate ⇌ diphosphate(3-) + 7,8-dihydropteroate | intracellular | 2.5.1.15 | K60_012970 or K60_037460 | -
2-amino-4-hydroxy-6-hydroxymethyl-7,8-dihydropteridine:4-aminobenzoate 2-amino-4-hydroxydihydropteridine-6-methenyltransferase | H2O + 7,8-dihydropteroate ⇌ 4-aminobenzoate + 2-amino-6-(hydroxymethyl)-7,8-dihydropteridin-4-ol | intracellular | 2.5.1.15 | K60_012970 or K60_037460 | -
ATP:2-amino-4-hydroxy-6-hydroxymethyl-7,8-dihydropteridine 6'-pyrophosphotransferase | H(+) + 2-Amino-4-hydroxy-6-hydroxymethyl-7,8-dihydropteridine diphosphate + AMP ⇌ ATP + 2-amino-6-(hydroxymethyl)-7,8-dihydropteridin-4-ol | intracellular | 2.7.6.3 | K60_037440 | -
2-amino-4-hydroxy-6-(D-erythro-1,2,3-trihydroxypropyl)-7,8-dihydropteridine glycolaldehyde-lyase | 7,8-dihydroneopterin ⇌ glycolaldehyde + 2-amino-6-(hydroxymethyl)-7,8-dihydropteridin-4-ol | intracellular | 4.1.2.25 | K60_037450 | -
4-amino-4-deoxychorismate pyruvate-lyase | H(+) + pyruvate + 4-aminobenzoate ⇌ 4-amino-4-deoxychorismate(1-) | intracellular | 4.1.3.38 | K60_008660 | -
chorismate:L-glutamine aminotransferase | chorismate(2-) + L-glutamine zwitterion ⇌ 4-amino-4-deoxychorismate(1-) + L-glutamate | intracellular | 2.6.1.85 | K60_010770 | -
Tetrahydrofolyl-[Glu](n):L-glutamate gamma-ligase (ADP-forming) | Tetrahydrofolyl-[Glu](n) + ATP + L-glutamate ⇌ Tetrahydrofolyl-[Glu](n) + ADP + phosphate | intracellular | 6.3.2.17 | K60_025430 | -
Tetrahydrofolate:L-glutamate gamma-ligase (ADP-forming) | ATP + (6S)-5,6,7,8-tetrahydrofolate + L-glutamate ⇌ a tetrahydrofolate-glutamate + ADP + phosphate | intracellular | 6.3.2.17 | K60_025430 | -
GTP 8,9-lyase (cyclic pyranopterin monophosphate-forming) | H2O + GTP ⇌ diphosphate(3-) + cyclic pyranopterin monophosphate hydrate | intracellular | 4.1.99.18 | K60_009220 or K60_009270 or K60_032260 or K60_032280 or K60_034560 or K60_034580 | -
R09395 | cyclic pyranopterin monophosphate hydrate + 2 a sulfur acceptor ⇌ Molybdopterin | intracellular | - | K60_009240 or K60_032290 or K60_034550 | -
5,6,7,8-tetrahydrofolate:NADP+ oxidoreductase | 2 H(+) + 2 NADPH + folate ⇌ 2 NADP(+) + (6S)-5,6,7,8-tetrahydrofolate | intracellular | 1.5.1.3 | K60_028580 | -
2-Amino-4-hydroxy-6-(erythro-1,2,3-trihydroxypropyl) dihydropteridine triphosphate hydrolase | H(+) + H2O + 7,8-dihydroneopterin 3'-triphosphate(4-) ⇌ 2,5-Diamino-6-(5'-triphosphoryl-3',4'-trihydroxy-2'-oxopentyl)- amino-4-oxopyrimidine | intracellular | 3.5.4.16 | K60_037470 | -
2,5-Diaminopyrimidine nucleoside triphosphate mutase | H(+) + triaminopyrimidine triphosphate ⇌ 2,5-Diamino-6-(5'-triphosphoryl-3',4'-trihydroxy-2'-oxopentyl)- amino-4-oxopyrimidine | intracellular | 3.5.4.16 | K60_037470 | -
GTP 8,9-hydrolase | H(+) + H2O + GTP ⇌ Formamidopyrimidine nucleoside triphosphate | intracellular | 3.5.4.16 | K60_037470 | -
formamidopyrimidine nucleoside triphosphate amidohydrolase | H2O + Formamidopyrimidine nucleoside triphosphate ⇌ 2 H(+) + formate + triaminopyrimidine triphosphate | intracellular | 3.5.4.16 | K60_037470 | -